Path2Models BMID000000142373: Benzoxazinoid biosynthesis
Organism: Zymomonas mobilis subsp. mobilis ATCC 29191
1 reaction and 1 gene.
The model assigns no subsystems; reactions are grouped by the KEGG pathway of their KEGG reaction, so a group may be only a fragment of its pathway. Arrows are two-way because the pipeline did not curate directions.

- indole + D-glyceraldehyde 3-phosphate <=> (1S,2R)-1-C-(indol-3-yl)glycerol 3-phosphate(2-) in the intracellular. (1S,2R)-1-C-(indol-3-yl)glycerol 3-phosphate D-glyceraldehyde-3-phosphate-lyase (EC 4.1.2.8, 4.2.1.20), encoded by ZZ6_0686.